One subsystem of m9-EX_glc__D_e:10.0-EX_o2_e:0.0Context_Model (extrevaro/e-merlin), a genome-scale metabolic model of Escherichia coli str. K-12 substr. MG1655: 20 reactions and 24 genes.
The model file names no subsystems; reactions are grouped by the subsystem or pathway that their identifiers have in BiGG, VMH, KEGG or MetaCyc, so a group may be only a fragment of its pathway.

reaction | equation | compartment | EC | gene rule | PMID
Acetylornithine deacetylase | N2-Acetyl-L-ornithine + H2O -> Acetate + Ornithine | cytosol | 3.5.1.14, 3.5.1.16 | argE [b3957] | -
Ornithine Decarboxylase | H+ + Ornithine -> CO2 + Putrescine | cytosol | 4.1.1.17 | speF [b0693] or speC [b2965] | -
Spermidine synthase | S-Adenosylmethioninamine + Putrescine -> 5-Methylthioadenosine + H+ + Spermidine | cytosol | 2.5.1.16 | speE [b0121] | -
Methylthioadenosine nucleosidase | 5-Methylthioadenosine + H2O -> 5-Methylthio-D-ribose + Adenine | cytosol | 3.2.2.16, 3.2.2.9 | mtn [b0159] | -
Glutathionylspermidine synthetase | ATP C10H12N5O13P3 + Reduced glutathione + Spermidine -> ADP C10H12N5O10P2 + Glutathionylspermidine + H+ + Phosphate | cytosol | 6.3.1.8, 6.3.1.9 | gss [b2988] | -
Glutathionylspermidine amidase | Glutathionylspermidine + H2O -> Reduced glutathione + Spermidine | cytosol | 3.5.1.-, 3.5.1.78 | gss [b2988] | -
Ornithine carbamoyltransferase | Carbamoyl phosphate + Ornithine <-> L-Citrulline + H+ + Phosphate | cytosol | 2.1.3.3 | argF [b0273] or argI [b4254] | -
Argininosuccinate synthase | L-Aspartate + ATP C10H12N5O13P3 + L-Citrulline -> AMP C10H12N5O7P + N(omega)-(L-Arginino)succinate + H+ + Diphosphate | cytosol | 6.3.4.5 | argG [b3172] | -
Argininosuccinate lyase | N(omega)-(L-Arginino)succinate <-> L-Arginine + Fumarate | cytosol | 4.3.2.1 | argH [b3960] | -
Arginine decarboxylase | L-Arginine + H+ -> Agmatine + CO2 | cytosol | 4.1.1.19 | adiA [b4117] | -
Acetylornithine transaminase | N2-Acetyl-L-ornithine + 2-Oxoglutarate <-> N-Acetyl-L-glutamate 5-semialdehyde + L-Glutamate | cytosol | 2.6.1.11 | astC [b1748] or argD [b3359] | -
N-acetyl-g-glutamyl-phosphate reductase | N-Acetyl-L-glutamate 5-semialdehyde + NADP+ + Phosphate <-> N-Acetyl-L-glutamyl 5-phosphate + H+ + NADPH | cytosol | 1.2.1.38 | argC [b3958] | -
N-acetylglutamate synthase | Acetyl-CoA + L-Glutamate -> N-Acetyl-L-glutamate + CoA + H+ | cytosol | 2.3.1.1 | argA [b2818] | -
Acetylglutamate kinase | N-Acetyl-L-glutamate + ATP C10H12N5O13P3 -> N-Acetyl-L-glutamyl 5-phosphate + ADP C10H12N5O10P2 | cytosol | 2.7.2.8 | argB [b3959] | -
Glutamate 5-kinase | ATP C10H12N5O13P3 + L-Glutamate -> ADP C10H12N5O10P2 + L-Glutamate 5-phosphate | cytosol | 2.7.2.11 | proB [b0242] | -
Glutamate-5-semialdehyde dehydrogenase | L-Glutamate 5-phosphate + H+ + NADPH -> L-Glutamate 5-semialdehyde + NADP+ + Phosphate | cytosol | 1.2.1.41 | proA [b0243] | -
L-glutamate 5-semialdehyde dehydratase (spontaneous) | L-Glutamate 5-semialdehyde -> 1-Pyrroline-5-carboxylate + H+ + H2O | cytosol | - | none (spontaneous) | -
Pyrroline-5-carboxylate reductase | 1-Pyrroline-5-carboxylate + 2 H+ + NADPH -> NADP+ + L-Proline | cytosol | 1.5.1.2 | proC [b0386] | -
Adenosylmethionine decarboxylase | S-Adenosyl-L-methionine + H+ -> S-Adenosylmethioninamine + CO2 | cytosol | 4.1.1.50 | speD [b0120] | -
Aminopeptidase (pro-gly) | H2O + L-Prolinylglycine -> Glycine + L-Proline | cytosol | - | pepD [b0237] or pepN [b0932] or pepB [b2523] or pepA [b4260] | -

Subsystem: Arginine and proline metabolism